Pathway: Porphyrin metabolism - Lactobacillus helveticus KLDS1.8701
KEGG pathway lhd00860
Organism: Lactobacillus helveticus KLDS1.8701 (Prokaryotes > Bacteria > Bacilli > Lactobacillus)
Derived from the reference map by orthology, which does not show that the pathway is active here.
Class: Metabolism > Metabolism of cofactors and vitamins

## Reactions
  Cob(II)yrinate a,c diamide => Adenosyl cobyrinate a,c diamide. 2 ATP + 2 Cob(II)yrinate a,c diamide + [Reduced NADPH---hemoprotein reductase] <=> 2 Triphosphate + 2 Adenosyl cobyrinate a,c diamide + [Oxidized NADPH---hemoprotein reductase] (R12184, EC 2.5.1.17). Catalysed by cob(I)alamin adenosyltransferase: HUO_01175.
  Cob(I)yrinate a,c diamide => Adenosyl cobyrinate a,c diamide. Cob(I)yrinate a,c diamide + ATP <=> Adenosyl cobyrinate a,c diamide + Triphosphate (R05220, EC 2.5.1.17). Catalysed by cob(I)alamin adenosyltransferase: HUO_01175.
  Cob(I)alamin => Cobamide coenzyme. ATP + Cob(I)alamin <=> Triphosphate + Cobamide coenzyme (R01492, EC 2.5.1.17). Catalysed by cob(I)alamin adenosyltransferase: HUO_01175.
  Cobinamide => Adenosyl cobinamide. ATP + Cobinamide <=> Triphosphate + Adenosyl cobinamide (R07268, EC 2.5.1.17). Catalysed by cob(I)alamin adenosyltransferase: HUO_01175.
